Valine, leucine, and isoleucine metabolism in an organism or community that the file does not name
Subsystem of SRR9220598.asm1 (Gibbons-Lab/2021_microbiome_course_data), a genome-scale metabolic model of an organism or community that the file does not name. It holds 24 reactions and 34 genes.
The model file names no subsystems; reactions are grouped by the subsystem or pathway that their identifiers have in BiGG, VMH, KEGG or MetaCyc, so a group may be only a fragment of its pathway.

1. 3-hydroxyisobutyryl-CoA hydrolase, EC 3.1.2.4
   (S)-3-Hydroxyisobutyryl-CoA + H2O → 3-Hydroxy-2-methylpropanoate + CoA + H+  (cytosol)

2. 3-hydroxyisobutyrate dehydrogenase, EC 1.1.1.35
   3-Hydroxy-2-methylpropanoate + NAD+ → H+ + (S)-Methylmalonate semialdehyde + NADH  (cytosol)
   Genes: k141_89_132

3. L 3 aminoisobutyrate transaminase
   L-Alanine + (S)-Methylmalonate semialdehyde ⇌ L-3-Amino-isobutanoate + Pyruvate  (cytosol)
   Genes: k141_68_25

4. 2-aceto-2-hydroxybutanoate synthase, EC 2.2.1.6
   2-Oxobutanoate + H+ + Pyruvate → (S)-2-Aceto-2-hydroxybutanoate + CO2  (cytosol)
   Genes: k141_161_513 or k141_88_44 or k141_88_45 or k141_91_4 or (k141_161_513 and k141_88_44) or (k141_67_152 and k141_88_44) or (k141_82_88 and k141_82_89) or (k141_88_44 and k141_88_45) or (k141_88_44 and k141_91_4) or (k141_91_4 and k141_91_5)

5. Ketol-acid reductoisomerase (2-Acetolactate), EC 1.1.1.86
   (S)-2-Aceto-2-hydroxybutanoate + H+ + NADPH ⇌ (R)-2,3-Dihydroxy-3-methylpentanoate + NADP+  (cytosol)
   Genes: k141_48_74

6. Dihydroxy-acid dehydratase (2,3-dihydroxy-3-methylpentanoate), EC 4.2.1.9
   (R)-2,3-Dihydroxy-3-methylpentanoate → (S)-3-Methyl-2-oxopentanoate + H2O  (cytosol)
   Genes: k141_159_59 or k141_91_7

7. Isoleucine transaminase, EC 2.6.1.42
   2-Oxoglutarate + L-Isoleucine ⇌ (S)-3-Methyl-2-oxopentanoate + L-Glutamate  (cytosol)
   Genes: k141_69_99 or k141_91_6

8. Leucine transaminase, EC 2.6.1.42, 2.6.1.6, 2.6.1.67
   2-Oxoglutarate + L-Leucine ⇌ 4-Methyl-2-oxopentanoate + L-Glutamate  (cytosol)
   Genes: k141_69_99 or k141_91_6

9. Leucine transaminase (irreversible), EC 2.6.1.42, 2.6.1.6, 2.6.1.67
   4-Methyl-2-oxopentanoate + L-Glutamate → 2-Oxoglutarate + L-Leucine  (cytosol)
   Genes: k141_24_50 or k141_91_6

10. Valine transaminase, EC 2.6.1.42, 2.6.1.6
   2-Oxoglutarate + L-Valine ⇌ 3-Methyl-2-oxobutanoate + L-Glutamate  (cytosol)
   Genes: k141_69_99 or k141_91_6

11. 2-isopropylmalate synthase, EC 2.3.3.13
   3-Methyl-2-oxobutanoate + Acetyl-CoA + H2O → 3-Carboxy-3-hydroxy-4-methylpentanoate + CoA + H+  (cytosol)
   Genes: k141_88_47

12. 2-isopropylmalate hydratase, EC 4.2.1.33
   2-Isopropylmaleate + H2O ⇌ 3-Carboxy-3-hydroxy-4-methylpentanoate  (cytosol)
   Genes: k141_88_49 or k141_88_50 or (k141_88_49 and k141_88_50)

13. Valine-pyruvate aminotransferase, EC 2.6.1.66
   3-Methyl-2-oxobutanoate + L-Alanine ⇌ Pyruvate + L-Valine  (cytosol)
   Genes: k141_50_37

14. Acetolactate synthase, EC 2.2.1.6
   H+ + 2 Pyruvate → (S)-2-Acetolactate + CO2  (cytosol)
   Genes: k141_161_24 or k141_161_513 or k141_88_44 or k141_88_45 or k141_91_4 or k141_91_8 or (k141_67_152 and k141_88_44) or (k141_82_88 and k141_82_89) or (k141_88_44 and k141_88_45) or (k141_88_44 and k141_91_4) or (k141_91_4 and k141_91_5)

15. Ketol-acid reductoisomerase (2,3-dihydroxy-3-methylbutanoate), EC 1.1.1.383, 1.1.1.86
   (R)-2,3-Dihydroxy-3-methylbutanoate + NADP+ ⇌ (S)-2-Acetolactate + H+ + NADPH  (cytosol)
   Genes: k141_48_74

16. Dihydroxy-acid dehydratase (2,3-dihydroxy-3-methylbutanoate), EC 4.2.1.9
   (R)-2,3-Dihydroxy-3-methylbutanoate → 3-Methyl-2-oxobutanoate + H2O  (cytosol)
   Genes: k141_159_59 or k141_91_7

17. IBHH
   2 methylbutyraldehyde + NADH ⇌ H+ + Isobutanol + NAD+  (cytosol)
   Genes: k141_50_58 or k141_78_22

18. 3-isopropylmalate dehydrogenase, EC 1.1.1.85
   3-Carboxy-2-hydroxy-4-methylpentanoate + NAD+ → 3-Carboxy-4-methyl-2-oxopentanoate + H+ + NADH  (cytosol)
   Genes: k141_159_6 or k141_159_658 or k141_69_59 or k141_88_48

19. 2-Oxo-4-methyl-3-carboxypentanoate decarboxylation, EC 1.1.1.85
   3-Carboxy-4-methyl-2-oxopentanoate + H+ → 4-Methyl-2-oxopentanoate + CO2  (cytosol)
   Genes: k141_69_59 or k141_88_48 (can also be spontaneous)

20. 3-isopropylmalate dehydratase, EC 4.2.1.33
   3-Carboxy-2-hydroxy-4-methylpentanoate ⇌ 2-Isopropylmaleate + H2O  (cytosol)
   Genes: k141_88_49 or k141_88_50 or (k141_88_49 and k141_88_50)

21. Isovaleryl CoA synthetase
   3-Methylbutanoic acid + ATP + CoA → AMP + Isovaleryl-CoA + Diphosphate  (cytosol)
   Genes: k141_45_246

22. Methylmalonate semialdehyde dehydrogenase, EC 1.2.1.27
   2-Methyl-3-oxopropanoate + CoA + NAD+ → CO2 + NADH + Propanoyl-CoA  (cytosol)
   Genes: k141_106_42

23. L-threonine deaminase, EC 4.3.1.19
   L-Threonine → 2-Oxobutanoate + Ammonium  (cytosol)
   Genes: k141_159_20 or k141_159_644 or k141_39_27 or k141_88_44 or k141_88_45 or k141_89_127 or k141_91_8

24. Isoleucine biosynthesi step i
   2-Oxobutanoate + Hydroxy ethyl Thiamin diphosphate → (S)-2-Aceto-2-hydroxybutanoate + Thiamine diphosphate  (cytosol)
   Genes: (k141_82_88 and k141_82_89) or (k141_88_44 and k141_88_45) or (k141_91_4 and k141_91_5)

Genes: k141_68_25, k141_161_513, k141_88_44, k141_88_45, k141_91_4, k141_67_152, k141_82_88, k141_82_89, k141_91_5, k141_161_24, k141_91_8, k141_159_59, k141_91_7, k141_89_132, k141_50_58, k141_78_22, k141_69_99, k141_91_6, k141_159_6, k141_159_658, k141_69_59, k141_88_48, k141_88_49, k141_88_50, k141_88_47, k141_45_246, k141_48_74, k141_24_50, k141_106_42, k141_159_20, k141_159_644, k141_39_27, k141_89_127, k141_50_37